Phosphatidylcholine Biosynthesis PC(22:0/16:1(9Z)) (SMP0131152)

Organism: Mus musculus
Category: Metabolite Pathway / Metabolic

Description
Phosphatidylcholines (PC) are a class of phospholipids that incorporate a phosphocholine headgroup into a diacylglycerol backbone. They are the most abundant phospholipid in eukaryotic cell membranes and has both structural and signalling roles. In eukaryotes, there exist two phosphatidylcholine biosynthesis pathways: the Kennedy pathway and the methylation pathway. The Kennedy pathway begins with the direct phosphorylation of free choline into phosphocholine followed by conversion into CDP-choline and subsequently phosphatidylcholine. It is the major synthesis route in animals. The methylation pathway involves the 3 successive methylations of phosphatidylethanolamine to form phosphatidylcholine. The first reaction of the Kennedy pathway involves the cytosol-localized enzyme choline/ethanolamine kinase catalyzing the conversion of choline into phosphocholine. Second, choline-phosphate cytidylyltransferase, localized to the endoplasmic reticulum membrane, catalyzes the conversion of phosphocholine to CDP-choline. Last, choline/ethanolaminephosphotransferase catalyzes phosphatidylcholine biosynthesis from CDP-choline. It requires either magnesium or manganese ions as cofactors. A parallel Kennedy pathway forms phosphatidylethanolamine from ethanolamine - the only difference being a different enzyme, ethanolamine-phosphate cytidylyltransferase, catalyzing the second step. Phosphatidylethanolamine is also synthesized from phosphatidylserine in the mitochondrial membrane by phosphatidylserine decarboxylase. Phosphatidylethanolamine funnels into the methylation pathway in which phosphatidylethanolamine N-methyltransferase (PEMT) then catalyzes three sequential N-methylation steps to convert phosphatidylethanolamine to phosphatidylcholine. PEMT uses S-adenosyl-L-methionine as a methyl donor.

Reactions among these elements
1. Ethanolamine + Adenosine triphosphate => O-Phosphoethanolamine + Adenosine diphosphate + Hydrogen Ion; catalysed by Choline/ethanolamine kinase (Chka)
2. Cytidine triphosphate + O-Phosphoethanolamine => Pyrophosphate + CDP-ethanolamine; catalysed by Ethanolamine-phosphate cytidylyltransferase (Pcyt2)
3. CDP-ethanolamine + DG(22:0/16:1(9Z)/0:0) => Cytidine monophosphate + PE(22:0/16:1(9Z)); catalysed by Choline/ethanolaminephosphotransferase
4. S-Adenosylmethionine + PE(22:0/16:1(9Z)) => S-Adenosylhomocysteine + PE-NMe(22:0/16:1(9Z)); catalysed by Phosphatidylethanolamine N-methyltransferase
5. PE-NMe(22:0/16:1(9Z)) + S-Adenosylmethionine => PE-NMe2(22:0/16:1(9Z)) + S-Adenosylhomocysteine; catalysed by Phosphatidylethanolamine N-methyltransferase
6. S-Adenosylmethionine + PE-NMe2(22:0/16:1(9Z)) => S-Adenosylhomocysteine + PC(22:0/16:1(9Z)); catalysed by Phosphatidylethanolamine N-methyltransferase
7. Choline + Adenosine triphosphate => Phosphorylcholine + Adenosine diphosphate; catalysed by Choline/ethanolamine kinase (Chka)
8. Phosphorylcholine + Cytidine triphosphate + Hydrogen Ion => CDP-Choline + Pyrophosphate; catalysed by Choline-phosphate cytidylyltransferase (Pcyt1a)
9. CDP-Choline + DG(22:0/16:1(9Z)/0:0) => Cytidine monophosphate + Hydrogen Ion + PC(22:0/16:1(9Z)); catalysed by Choline/ethanolaminephosphotransferase
10. PS(22:0/16:1(9Z)) => PE(22:0/16:1(9Z)) + Carbon dioxide; catalysed by Phosphatidylserine decarboxylase

Proteins
Ethanolamine-phosphate cytidylyltransferase (Pcyt2, Q922E4); Phosphatidylethanolamine N-methyltransferase (Pemt, Q61907); Phosphatidylethanolamine N-methyltransferase (Pemt, Q8R0I1); Choline-phosphate cytidylyltransferase; Choline/ethanolamine kinase; Choline/EthanolaminePhosphoTransferase

Genes in the diagram
Chka, Cept1

Metabolites
Adenosine diphosphate; Adenosine triphosphate; Carbon dioxide; CDP-Choline; CDP-ethanolamine; Choline; Cytidine monophosphate; Cytidine triphosphate; DG(22:0/16:1(9Z)/0:0); Ethanolamine; Hydrogen Ion; O-Phosphoethanolamine; PC(22:0/16:1(9Z)); PE(22:0/16:1(9Z)); PE-NMe(22:0/16:1(9Z)); PE-NMe2(22:0/16:1(9Z)); Phosphorylcholine; PS(22:0/16:1(9Z)); Pyrophosphate; S-Adenosylhomocysteine; S-Adenosylmethionine

References
PMID 8307580, PMID 7918629, PMID 9148929, PMID 15489334, PMID 21183079, PMID 9714798, PMID 10706593, PMID 19468303